Virion - Flavivirus and Alphavirus - Canis lupus dingo (dingo)
KEGG pathway clud03264
Organism: Canis lupus dingo (dingo) (Eukaryotes > Animals > Mammals > Carnivora)
Projected from a reference pathway through KEGG orthologs, so not all of it need apply to this organism.
Class: Genetic Information Processing > Information processing in viruses

Genes:
- TYRO3 (112676085): tyrosine-protein kinase receptor TYRO3 isoform X2 [K05116; EC 2.7.10.1]
- 112666423: CD209 antigen-like protein 2 isoform X1 [K06563]
- 112643891: prohibitin 1 [K17080]
- PHB1 (112655145): prohibitin 1 [K17080]
- HAVCR1 (112652014): hepatitis A virus cellular receptor 1 [K20413]
- MXRA8 (112647008): matrix remodeling-associated protein 8 [K24402]
